Tyrosine metabolism in Eggerthella sp. (strain YY7918)
Subsystem of Path2Models BMID000000141352, a genome-scale metabolic model of Eggerthella sp. (strain YY7918). It holds 4 reactions and 3 genes.
The model assigns no subsystems; reactions are grouped by the KEGG pathway of their KEGG reaction, so a group may be only a fragment of its pathway. Arrows are two-way because the pipeline did not curate directions.

reaction | equation | compartment | EC | gene rule | PMID
MNXR7211_i: Gentisate:oxygen 1,2-oxidoreductase (decyclizing) | H(+) + 3-maleylpyruvate <-> dioxygen + 2,5-dihydroxybenzoate | intracellular | 1.13.11.4 | EGYY_16430 | -
MNXR14134_i: L-Tyrosine:oxygen oxidoreductase (deaminating) | H(+) + H2O + dioxygen + L-tyrosine zwitterion <-> H(+) + NH4(+) + 3-(4-hydroxyphenyl)pyruvate + hydrogen peroxide | intracellular | 1.4.3.2 | EGYY_02660 or EGYY_20070 | -
MNXR32524_i: L-tyrosine:2-oxoglutarate aminotransferase | 2-oxoglutarate + L-tyrosine zwitterion <-> 3-(4-hydroxyphenyl)pyruvate + L-glutamate | intracellular | 2.6.1.1, 2.6.1.5, 2.6.1.57, 2.6.1.9 | EGYY_02660 or EGYY_20070 | -
MNXR18726_i: L-tyrosine:pyruvate aminotransferase | pyruvate + L-tyrosine zwitterion <-> 3-(4-hydroxyphenyl)pyruvate + L-alanine zwitterion | intracellular | 2.6.1.58 | EGYY_02660 or EGYY_20070 | -